Path2Models BMID000000141647: Arginine and proline metabolism
Organism: Wolbachia pipientis subsp. Culex pipiens (strain wPip)
27 reactions and 16 genes.
The model assigns no subsystems; reactions are grouped by the KEGG pathway of their KEGG reaction, so a group may be only a fragment of its pathway. Arrows are two-way because the pipeline did not curate directions.

1. L-Glutamate:ammonia ligase (ADP-forming) (MNXR32767_i), EC 6.3.1.2
   H(+) + L-glutamine zwitterion + ADP + phosphate <-> NH4(+) + ATP + L-glutamate  (intracellular)
   Genes: WPa_1387 or MetaCyc_GHSW_1424_MONOMER
   KEGG R00253

2. L-glutamate:NAD+ oxidoreductase (deaminating) (MNXR32818_i), EC 1.4.1.2, 1.4.1.3, 1.4.1.4
   H2O + NAD(+) + L-glutamate <-> H(+) + NADH(2-) + NH4(+) + 2-oxoglutarate  (intracellular)
   Genes: WPa_0356 or WPa_0841 or MetaCyc_GHSW_360_MONOMER
   KEGG R00243

3. N2-Acetyl-L-ornithine:2-oxoglutarate aminotransferase (MNXR30610_i), EC 2.6.1.11
   2-oxoglutarate + N(2)-acetyl-L-ornithine zwitterion <-> 2-acetamido-5-oxopentanoate + L-glutamate  (intracellular)
   Genes: WPa_0748 or WPa_0783 or MetaCyc_GHSW_762_MONOMER or MetaCyc_GHSW_797_MONOMER
   KEGG R02283

4. N-acetyl-L-glutamate-5-semialdehyde:NADP+ 5-oxidoreductase (phosphrylating) (MNXR571_i), EC 1.2.1.38
   H(+) + N-acetyl-L-gamma-glutamyl phosphate(3-) + NADPH <-> 2-acetamido-5-oxopentanoate + NADP(+) + phosphate  (intracellular)
   KEGG R03443

5. (S)-1-pyrroline-5-carboxylate:NADP+ oxidoreductase (MNXR32829_i), EC 1.5.1.12
   2 H2O + (S)-1-pyrroline-5-carboxylate + NADP(+) <-> H(+) + NADPH + L-glutamate  (intracellular)
   Genes: WPa_1090 or MetaCyc_GHSW_1118_MONOMER
   KEGG R00708

6. (S)-1-pyrroline-5-carboxylate:NAD+ oxidoreductase (MNXR32068_i), EC 1.5.1.-, 1.5.1.12
   2 H2O + (S)-1-pyrroline-5-carboxylate + NAD(+) <-> H(+) + NADH(2-) + L-glutamate  (intracellular)
   Genes: WPa_1090
   KEGG R00707

7. L-erythro-4-hydroxyglutamate:2-oxoglutarate aminotransferase (MNXR59766_i), EC 2.6.1.1, 2.6.1.23
   2-oxoglutarate + 4-hydroxy-L-glutamate(1-) <-> L-glutamate + D-4-hydroxy-2-oxoglutarate  (intracellular)
   Genes: WPa_0841
   KEGG R05052

8. D-Aspartate:2-oxoglutarate aminotransferase (MNXR59767_i), EC 2.6.1.21
   4-hydroxy-L-glutamate(1-) + oxaloacetate <-> D-4-hydroxy-2-oxoglutarate + D-aspartate(1-)  (intracellular)
   Genes: WPa_0841
   KEGG R05053

9. L-Glutamate 5-semialdehyde:NAD+ oxidoreductase (MNXR32297_i), EC 1.5.1.12
   H2O + L-glutamic 5-semialdehyde zwitterion + NAD(+) <-> 2 H(+) + NADH(2-) + L-glutamate  (intracellular)
   Genes: WPa_1090
   KEGG R00245

10. L-Glutamine amidohydrolase (MNXR32746_i), EC 1.4.1.13, 1.4.7.1, 3.5.1.2, 3.5.1.38, 4.3.3.6, 6.3.5.4, 6.3.5.5
   H2O + L-glutamine zwitterion <-> NH4(+) + L-glutamate  (intracellular)
   Genes: WPa_1387 or MetaCyc_GHSW_932_MONOMER or MetaCyc_GHSW_1195_MONOMER
   KEGG R00256

11. L-Glutamate:NADP+ oxidoreductase (deaminating) (MNXR33333_i), EC 1.4.1.13, 1.4.1.2, 1.4.1.3, 1.4.1.4
   H2O + NADP(+) + L-glutamate <-> H(+) + NH4(+) + 2-oxoglutarate + NADPH  (intracellular)
   Genes: WPa_0356 or WPa_0841
   KEGG R00248

12. L-Ornithine:2-oxo-acid aminotransferase (MNXR32762_i), EC 2.6.1.13
   L-ornithinium(1+) + 2-oxoglutarate <-> L-glutamic 5-semialdehyde zwitterion + L-glutamate  (intracellular)
   KEGG R00667

13. R03314 (MNXR2453_i)
   H(+) + H2O + (S)-1-pyrroline-5-carboxylate <-> L-glutamic 5-semialdehyde zwitterion  (intracellular)
   KEGG R03314

14. acetyl-CoA:L-glutamate N-acetyltransferase (MNXR30582_i), EC 2.1.4.1, 2.3.1.1
   H(+) + CoA + N-acetyl-L-glutamate(2-) <-> acetyl-CoA(4-) + L-glutamate  (intracellular)
   KEGG R00259

15. Carbon-dioxide:ammonia ligase (ADP-forming,carbamate-phosphorylating) (MNXR6370_i), EC 6.3.4.16
   3 H(+) + carbamoyl phosphate(2-) + 2 ADP + phosphate <-> CO(2) + NH4(+) + H2O + 2 ATP  (intracellular)
   Genes: MetaCyc_GHSW_932_MONOMER or MetaCyc_GHSW_1195_MONOMER
   KEGG R00149

16. L-1-Pyrroline-3-hydroxy-5-carboxylate:NAD+ oxidoreductase (MNXR26532_i), EC 1.5.1.-, 1.5.1.12
   2 H2O + NAD(+) + 1-pyrroline-3-hydroxy-5-carboxylate <-> H(+) + NADH(2-) + 4-hydroxy-L-glutamate(1-)  (intracellular)
   Genes: WPa_1090 or MetaCyc_GHSW_1118_MONOMER
   KEGG R04444

17. L-1-Pyrroline-3-hydroxy-5-carboxylate:NADP+ oxidoreductase (MNXR26535_i), EC 1.5.1.12
   2 H2O + NADP(+) + 1-pyrroline-3-hydroxy-5-carboxylate <-> H(+) + 4-hydroxy-L-glutamate(1-) + NADPH  (intracellular)
   Genes: WPa_1090
   KEGG R04445

18. L-erythro-4-Hydroxyglutamate:NAD+ oxidoreductase (MNXR54919_i), EC 1.5.1.12, 1.5.99.8
   H2O + L-4-hydroxyglutamate semialdehyde + NAD(+) <-> 2 H(+) + NADH(2-) + 4-hydroxy-L-glutamate(1-)  (intracellular)
   Genes: WPa_1090
   KEGG R05051

19. L-Proline:NAD+ 5-oxidoreductase (MNXR4062_i), EC 1.5.1.2, 1.5.99.8
   H(+) + H(+) + NADH(2-) + (S)-1-pyrroline-5-carboxylate <-> L-proline + NAD(+)  (intracellular)
   Genes: WPa_1090
   KEGG R01248

20. L-proline:(acceptor) oxidoreductase (MNXR56693_i), EC 1.5.99.8
   H(+) + AH2 + (S)-1-pyrroline-5-carboxylate <-> L-proline + an oxidized electron acceptor  (intracellular)
   Genes: WPa_1090 or MetaCyc_GHSW_1118_MONOMER
   KEGG R01253

21. L-Proline:NADP+ 5-oxidoreductase (MNXR55820_i), EC 1.5.1.2
   2 H(+) + (S)-1-pyrroline-5-carboxylate + NADPH <-> L-proline + NADP(+)  (intracellular)
   Genes: WPa_1090
   KEGG R01251

22. ATP:N-acetyl-L-glutamate 5-phosphotransferase (MNXR382_i), EC 2.7.2.8
   ATP + N-acetyl-L-glutamate(2-) <-> N-acetyl-L-gamma-glutamyl phosphate(3-) + ADP  (intracellular)
   Genes: WPa_0041 or MetaCyc_GHSW_41_MONOMER
   KEGG R02649

23. L-Arginine amidinohydrolase (MNXR780_i), EC 3.5.3.1
   H2O + L-argininium(1+) <-> L-ornithinium(1+) + urea  (intracellular)
   KEGG R00551

24. Carbamoyl-phosphate:L-ornithine carbamoyltransferase (MNXR3940_i), EC 2.1.3.3
   H(+) + L-citrulline zwitterion + phosphate <-> L-ornithinium(1+) + carbamoyl phosphate(2-)  (intracellular)
   KEGG R01398

25. N2-Acetyl-L-ornithine amidohydrolase (MNXR437_i), EC 3.5.1.14, 3.5.1.16
   H2O + N(2)-acetyl-L-ornithine zwitterion <-> L-ornithinium(1+) + acetate  (intracellular)
   KEGG R00669

26. 2-(Nomega-L-arginino)succinate arginine-lyase (fumarate-forming) (MNXR782_i), EC 4.3.2.1
   L-argininium(1+) + fumarate(2-) <-> (N(omega)-L-arginino)succinate(1-)  (intracellular)
   Genes: MetaCyc_GHSW_218_MONOMER
   KEGG R01086

27. L-Citrulline:L-aspartate ligase (AMP-forming) (MNXR783_i), EC 6.3.4.5
   H(+) + diphosphate(3-) + AMP + (N(omega)-L-arginino)succinate(1-) <-> L-citrulline zwitterion + ATP + L-aspartate(1-)  (intracellular)
   KEGG R01954

Genes: WPa_0356, WPa_0841, MetaCyc_GHSW_360_MONOMER, WPa_1387, MetaCyc_GHSW_1424_MONOMER, WPa_1090, MetaCyc_GHSW_1118_MONOMER, WPa_0041, MetaCyc_GHSW_41_MONOMER, WPa_0748, WPa_0783, MetaCyc_GHSW_762_MONOMER, MetaCyc_GHSW_797_MONOMER, MetaCyc_GHSW_932_MONOMER, MetaCyc_GHSW_1195_MONOMER, MetaCyc_GHSW_218_MONOMER